blankName (saracardoso/Metabolic_Models): Transport reactions (part 9 of 20)
Organism: Homo sapiens
4034 reactions and 586 genes.

reaction | equation | compartment | EC | gene rule | PMID
Bile Acid Intracellular Transport | taurochenodeoxycholate [extracellular] <=> taurochenodeoxycholate [cytosol] | several | 4.2.1.17 | - | -
MAR04271 | NADH [mitochondria] + NADP+ [mitochondria] + H+ [inner mitochondria] => H+ [mitochondria] + NAD+ [mitochondria] + NADPH [mitochondria] | several | 1.6.1.1, 1.6.1.2 | NNT | 10216162, 12223207
MAR00004 | 1-acylglycerol-chylomicron pool [extracellular] => 1-acylglycerol-chylomicron pool [cytosol] | several | - | - | - Closed in the default model.
MAR00015 | NEFA blood pool in => 0.0048 (10Z)-heptadecenoic acid + 0.0016 (11Z,14Z)-eicosadienoic acid + 0.0016 (11Z,14Z,17Z)-eicosatrienoic acid + 0.0001 (13Z)-eicosenoic acid + 0.0001 (13Z)-octadecenoic acid + 0.0001 (13Z,16Z)-docosadienoic acid + 0.0001 (4Z,7Z,10Z,13Z,16Z)-DPA + 0.0001 (6Z,9Z)-octadecadienoic acid + 0.0001 (6Z,9Z,12Z,15Z,18Z)-TPA + 0.0001 (6Z,9Z,12Z,15Z,18Z,21Z)-THA + 0.0001 (7Z)-octadecenoic acid + 0.0001 (7Z)-tetradecenoic acid + 0.0001 (9E)-tetradecenoic acid + 0.0001 (9Z,12Z,15Z,18Z)-TTA + 0.0001 (9Z,12Z,15Z,18Z,21Z)-TPA + 0.0001 10,13,16,19-docosatetraenoic acid + 0.0001 10,13,16-docosatriynoic acid + 0.0001 12,15,18,21-tetracosatetraenoic acid + 0.0001 13,16,19-docosatrienoic acid + 0.0001 7-palmitoleic acid + 0.0001 8,11-eicosadienoic acid + 0.0001 9-eicosenoic acid + 0.0001 9-heptadecylenic acid + 0.0017 adrenic acid + 0.0137 arachidonate + 0.0007 behenic acid + 0.0005 cerotic acid + 0.0001 cis-cetoleic acid + 0.0002 cis-erucic acid + 0.0001 cis-gondoic acid + 0.0001 cis-vaccenic acid + 0.0046 DHA + 0.0025 dihomo-gamma-linolenate + 0.0019 DPA + 0.0011 eicosanoate + 0.0001 elaidate + 0.002 EPA + 0.0048 gamma-linolenate + 0.0001 henicosanoic acid + 0.0034 lauric acid + 0.0012 lignocerate + 0.071 linoleate + 0.0005 linolenate + 0.0056 margaric acid + 0.0005 mead acid + 0.0283 myristic acid + 0.0003 nervonic acid + 0.0001 nonadecylic acid + 0.3746 oleate + 0.0001 omega-3-arachidonic acid + 0.2949 palmitate + 0.0686 palmitolate + 0.003 pentadecylic acid + 0.0001 physeteric acid + 0.1031 stearate + 0.0001 stearidonic acid + 0.0002 tricosanoic acid + 0.0001 tridecylic acid + 0.0001 ximenic acid | extracellular | - | - | - Closed in the default model.
MAR00240 | (10Z)-heptadecenoic acid [extracellular] => (10Z)-heptadecenoic acid [cytosol] | several | - | SLC27A6 or FABP3 or SLC27A1 or CD36 or SLC27A3 or FABP2 or FABP1 or FABP7 or FABP5 or SLC27A4 or FABP6 or FABP4 or FABP12 or FABP9 | -
MAR00243 | (10Z)-heptadecenoic acid [cytosol] + ATP [cytosol] + H2O [cytosol] => (10Z)-heptadecenoic acid [extracellular] + ADP [cytosol] + H+ [cytosol] + Pi [cytosol] | several | - | ABCA1 | -
MAR00428 | (11Z,14Z)-eicosadienoic acid [extracellular] => (11Z,14Z)-eicosadienoic acid [cytosol] | several | - | SLC27A6 or FABP3 or SLC27A1 or CD36 or SLC27A3 or FABP2 or FABP1 or FABP7 or FABP5 or SLC27A4 or FABP6 or FABP4 or FABP12 or FABP9 | -
MAR00431 | (11Z,14Z)-eicosadienoic acid [cytosol] + ATP [cytosol] + H2O [cytosol] => (11Z,14Z)-eicosadienoic acid [extracellular] + ADP [cytosol] + H+ [cytosol] + Pi [cytosol] | several | - | ABCA1 | -
MAR00380 | (11Z,14Z,17Z)-eicosatrienoic acid [extracellular] => (11Z,14Z,17Z)-eicosatrienoic acid [cytosol] | several | - | SLC27A6 or FABP3 or SLC27A1 or CD36 or SLC27A3 or FABP2 or FABP1 or FABP7 or FABP5 or SLC27A4 or FABP6 or FABP4 or FABP12 or FABP9 | -
MAR00383 | (11Z,14Z,17Z)-eicosatrienoic acid [cytosol] + ATP [cytosol] + H2O [cytosol] => (11Z,14Z,17Z)-eicosatrienoic acid [extracellular] + ADP [cytosol] + H+ [cytosol] + Pi [cytosol] | several | - | ABCA1 | -
MAR00288 | (13Z)-eicosenoic acid [extracellular] => (13Z)-eicosenoic acid [cytosol] | several | - | SLC27A6 or FABP3 or SLC27A1 or CD36 or SLC27A3 or FABP2 or FABP1 or FABP7 or FABP5 or SLC27A4 or FABP6 or FABP4 or FABP12 or FABP9 | -
MAR00291 | (13Z)-eicosenoic acid [cytosol] + ATP [cytosol] + H2O [cytosol] => (13Z)-eicosenoic acid [extracellular] + ADP [cytosol] + H+ [cytosol] + Pi [cytosol] | several | - | ABCA1 | -
MAR00254 | (13Z)-octadecenoic acid [extracellular] => (13Z)-octadecenoic acid [cytosol] | several | - | SLC27A6 or FABP3 or SLC27A1 or CD36 or SLC27A3 or FABP2 or FABP1 or FABP7 or FABP5 or SLC27A4 or FABP6 or FABP4 or FABP12 or FABP9 | -
MAR00257 | (13Z)-octadecenoic acid [cytosol] + ATP [cytosol] + H2O [cytosol] => (13Z)-octadecenoic acid [extracellular] + ADP [cytosol] + H+ [cytosol] + Pi [cytosol] | several | - | ABCA1 | -
MAR00432 | (13Z,16Z)-docosadienoic acid [extracellular] => (13Z,16Z)-docosadienoic acid [cytosol] | several | - | SLC27A6 or FABP3 or SLC27A1 or CD36 or SLC27A3 or FABP2 or FABP1 or FABP7 or FABP5 or SLC27A4 or FABP6 or FABP4 or FABP12 or FABP9 | -
MAR00435 | (13Z,16Z)-docosadienoic acid [cytosol] + ATP [cytosol] + H2O [cytosol] => (13Z,16Z)-docosadienoic acid [extracellular] + ADP [cytosol] + H+ [cytosol] + Pi [cytosol] | several | - | ABCA1 | -
MAR00424 | (4Z,7Z,10Z,13Z,16Z)-DPA [extracellular] => (4Z,7Z,10Z,13Z,16Z)-DPA [cytosol] | several | - | SLC27A6 or FABP3 or SLC27A1 or CD36 or SLC27A3 or FABP2 or FABP1 or FABP7 or FABP5 or SLC27A4 or FABP6 or FABP4 or FABP12 or FABP9 | -
MAR00427 | (4Z,7Z,10Z,13Z,16Z)-DPA [cytosol] + ATP [cytosol] + H2O [cytosol] => (4Z,7Z,10Z,13Z,16Z)-DPA [extracellular] + ADP [cytosol] + H+ [cytosol] + Pi [cytosol] | several | - | ABCA1 | -
MAR00274 | (6Z,9Z)-octadecadienoic acid [extracellular] => (6Z,9Z)-octadecadienoic acid [cytosol] | several | - | SLC27A6 or FABP3 or SLC27A1 or CD36 or SLC27A3 or FABP2 or FABP1 or FABP7 or FABP5 or SLC27A4 or FABP6 or FABP4 or FABP12 or FABP9 | -
MAR00277 | (6Z,9Z)-octadecadienoic acid [cytosol] + ATP [cytosol] + H2O [cytosol] => (6Z,9Z)-octadecadienoic acid [extracellular] + ADP [cytosol] + H+ [cytosol] + Pi [cytosol] | several | - | ABCA1 | -
MAR00420 | (6Z,9Z,12Z,15Z,18Z)-TPA [extracellular] => (6Z,9Z,12Z,15Z,18Z)-TPA [cytosol] | several | - | SLC27A6 or FABP3 or SLC27A1 or CD36 or SLC27A3 or FABP2 or FABP1 or FABP7 or FABP5 or SLC27A4 or FABP6 or FABP4 or FABP12 or FABP9 | -
MAR00423 | (6Z,9Z,12Z,15Z,18Z)-TPA [cytosol] + ATP [cytosol] + H2O [cytosol] => (6Z,9Z,12Z,15Z,18Z)-TPA [extracellular] + ADP [cytosol] + H+ [cytosol] + Pi [cytosol] | several | - | ABCA1 | -
MAR00372 | (6Z,9Z,12Z,15Z,18Z,21Z)-THA [extracellular] => (6Z,9Z,12Z,15Z,18Z,21Z)-THA [cytosol] | several | - | SLC27A6 or FABP3 or SLC27A1 or CD36 or SLC27A3 or FABP2 or FABP1 or FABP7 or FABP5 or SLC27A4 or FABP6 or FABP4 or FABP12 or FABP9 | -
MAR00375 | (6Z,9Z,12Z,15Z,18Z,21Z)-THA [cytosol] + ATP [cytosol] + H2O [cytosol] => (6Z,9Z,12Z,15Z,18Z,21Z)-THA [extracellular] + ADP [cytosol] + H+ [cytosol] + Pi [cytosol] | several | - | ABCA1 | -
MAR00270 | (7Z)-octadecenoic acid [extracellular] => (7Z)-octadecenoic acid [cytosol] | several | - | SLC27A6 or FABP3 or SLC27A1 or CD36 or SLC27A3 or FABP2 or FABP1 or FABP7 or FABP5 or SLC27A4 or FABP6 or FABP4 or FABP12 or FABP9 | -
MAR00273 | (7Z)-octadecenoic acid [cytosol] + ATP [cytosol] + H2O [cytosol] => (7Z)-octadecenoic acid [extracellular] + ADP [cytosol] + H+ [cytosol] + Pi [cytosol] | several | - | ABCA1 | -
MAR00203 | (7Z)-tetradecenoic acid [extracellular] => (7Z)-tetradecenoic acid [cytosol] | several | - | SLC27A6 or FABP3 or SLC27A1 or CD36 or SLC27A3 or FABP2 or FABP1 or FABP7 or FABP5 or SLC27A4 or FABP6 or FABP4 or FABP12 or FABP9 | -
MAR00207 | (7Z)-tetradecenoic acid [cytosol] + ATP [cytosol] + H2O [cytosol] => (7Z)-tetradecenoic acid [extracellular] + ADP [cytosol] + H+ [cytosol] + Pi [cytosol] | several | - | ABCA1 | -
MAR00199 | (9E)-tetradecenoic acid [extracellular] => (9E)-tetradecenoic acid [cytosol] | several | - | SLC27A6 or FABP3 or SLC27A1 or CD36 or SLC27A3 or FABP2 or FABP1 or FABP7 or FABP5 or SLC27A4 or FABP6 or FABP4 or FABP12 or FABP9 | - Closed in the default model.
MAR00202 | (9E)-tetradecenoic acid [cytosol] + ATP [cytosol] + H2O [cytosol] => (9E)-tetradecenoic acid [extracellular] + ADP [cytosol] + H+ [cytosol] + Pi [cytosol] | several | - | ABCA1 | -
MAR00416 | (9Z,12Z,15Z,18Z)-TTA [extracellular] => (9Z,12Z,15Z,18Z)-TTA [cytosol] | several | - | SLC27A6 or FABP3 or SLC27A1 or CD36 or SLC27A3 or FABP2 or FABP1 or FABP7 or FABP5 or SLC27A4 or FABP6 or FABP4 or FABP12 or FABP9 | -
MAR00419 | (9Z,12Z,15Z,18Z)-TTA [cytosol] + ATP [cytosol] + H2O [cytosol] => (9Z,12Z,15Z,18Z)-TTA [extracellular] + ADP [cytosol] + H+ [cytosol] + Pi [cytosol] | several | - | ABCA1 | -
MAR00368 | (9Z,12Z,15Z,18Z,21Z)-TPA [extracellular] => (9Z,12Z,15Z,18Z,21Z)-TPA [cytosol] | several | - | SLC27A6 or FABP3 or SLC27A1 or CD36 or SLC27A3 or FABP2 or FABP1 or FABP7 or FABP5 or SLC27A4 or FABP6 or FABP4 or FABP12 or FABP9 | -
MAR00371 | (9Z,12Z,15Z,18Z,21Z)-TPA [cytosol] + ATP [cytosol] + H2O [cytosol] => (9Z,12Z,15Z,18Z,21Z)-TPA [extracellular] + ADP [cytosol] + H+ [cytosol] + Pi [cytosol] | several | - | ABCA1 | -
MAR00388 | 10,13,16,19-docosatetraenoic acid [extracellular] => 10,13,16,19-docosatetraenoic acid [cytosol] | several | - | SLC27A6 or FABP3 or SLC27A1 or CD36 or SLC27A3 or FABP2 or FABP1 or FABP7 or FABP5 or SLC27A4 or FABP6 or FABP4 or FABP12 or FABP9 | -
MAR00391 | 10,13,16,19-docosatetraenoic acid [cytosol] + ATP [cytosol] + H2O [cytosol] => 10,13,16,19-docosatetraenoic acid [extracellular] + ADP [cytosol] + H+ [cytosol] + Pi [cytosol] | several | - | ABCA1 | -
MAR00436 | 10,13,16-docosatriynoic acid [extracellular] => 10,13,16-docosatriynoic acid [cytosol] | several | - | SLC27A6 or FABP3 or SLC27A1 or CD36 or SLC27A3 or FABP2 or FABP1 or FABP7 or FABP5 or SLC27A4 or FABP6 or FABP4 or FABP12 or FABP9 | -
MAR00439 | 10,13,16-docosatriynoic acid [cytosol] + ATP [cytosol] + H2O [cytosol] => 10,13,16-docosatriynoic acid [extracellular] + ADP [cytosol] + H+ [cytosol] + Pi [cytosol] | several | - | ABCA1 | -
MAR00392 | 12,15,18,21-tetracosatetraenoic acid [extracellular] => 12,15,18,21-tetracosatetraenoic acid [cytosol] | several | - | SLC27A6 or FABP3 or SLC27A1 or CD36 or SLC27A3 or FABP2 or FABP1 or FABP7 or FABP5 or SLC27A4 or FABP6 or FABP4 or FABP12 or FABP9 | -
MAR00395 | 12,15,18,21-tetracosatetraenoic acid [cytosol] + ATP [cytosol] + H2O [cytosol] => 12,15,18,21-tetracosatetraenoic acid [extracellular] + ADP [cytosol] + H+ [cytosol] + Pi [cytosol] | several | - | ABCA1 | -
MAR00384 | 13,16,19-docosatrienoic acid [extracellular] => 13,16,19-docosatrienoic acid [cytosol] | several | - | SLC27A6 or FABP3 or SLC27A1 or CD36 or SLC27A3 or FABP2 or FABP1 or FABP7 or FABP5 or SLC27A4 or FABP6 or FABP4 or FABP12 or FABP9 | -
MAR00387 | 13,16,19-docosatrienoic acid [cytosol] + ATP [cytosol] + H2O [cytosol] => 13,16,19-docosatrienoic acid [extracellular] + ADP [cytosol] + H+ [cytosol] + Pi [cytosol] | several | - | ABCA1 | -
MAR00232 | 7-palmitoleic acid [extracellular] => 7-palmitoleic acid [cytosol] | several | - | SLC27A6 or FABP3 or SLC27A1 or CD36 or SLC27A3 or FABP2 or FABP1 or FABP7 or FABP5 or SLC27A4 or FABP6 or FABP4 or FABP12 or FABP9 | -
MAR00235 | 7-palmitoleic acid [cytosol] + ATP [cytosol] + H2O [cytosol] => 7-palmitoleic acid [extracellular] + ADP [cytosol] + H+ [cytosol] + Pi [cytosol] | several | - | ABCA1 | -
MAR00300 | 8,11-eicosadienoic acid [extracellular] => 8,11-eicosadienoic acid [cytosol] | several | - | SLC27A6 or FABP3 or SLC27A1 or CD36 or SLC27A3 or FABP2 or FABP1 or FABP7 or FABP5 or SLC27A4 or FABP6 or FABP4 or FABP12 or FABP9 | -
MAR00303 | 8,11-eicosadienoic acid [cytosol] + ATP [cytosol] + H2O [cytosol] => 8,11-eicosadienoic acid [extracellular] + ADP [cytosol] + H+ [cytosol] + Pi [cytosol] | several | - | ABCA1 | -
MAR00296 | 9-eicosenoic acid [extracellular] => 9-eicosenoic acid [cytosol] | several | - | SLC27A6 or FABP3 or SLC27A1 or CD36 or SLC27A3 or FABP2 or FABP1 or FABP7 or FABP5 or SLC27A4 or FABP6 or FABP4 or FABP12 or FABP9 | -
MAR00299 | 9-eicosenoic acid [cytosol] + ATP [cytosol] + H2O [cytosol] => 9-eicosenoic acid [extracellular] + ADP [cytosol] + H+ [cytosol] + Pi [cytosol] | several | - | ABCA1 | -
MAR00244 | 9-heptadecylenic acid [extracellular] => 9-heptadecylenic acid [cytosol] | several | - | SLC27A6 or FABP3 or SLC27A1 or CD36 or SLC27A3 or FABP2 or FABP1 or FABP7 or FABP5 or SLC27A4 or FABP6 or FABP4 or FABP12 or FABP9 | -
MAR00247 | 9-heptadecylenic acid [cytosol] + ATP [cytosol] + H2O [cytosol] => 9-heptadecylenic acid [extracellular] + ADP [cytosol] + H+ [cytosol] + Pi [cytosol] | several | - | ABCA1 | -
MAR00412 | adrenic acid [extracellular] => adrenic acid [cytosol] | several | - | SLC27A6 or FABP3 or SLC27A1 or CD36 or SLC27A3 or FABP2 or FABP1 or FABP7 or FABP5 or SLC27A4 or FABP6 or FABP4 or FABP12 or FABP9 | - Closed in the default model.
MAR00415 | adrenic acid [cytosol] + ATP [cytosol] + H2O [cytosol] => ADP [cytosol] + adrenic acid [extracellular] + H+ [cytosol] + Pi [cytosol] | several | - | ABCA1 | -
MAR08944 | adrenic acid [extracellular] + Na+ [extracellular] => adrenic acid [cytosol] + Na+ [cytosol] | several | 6.2.1.- | SLC27A6 or SLC27A1 or SLC27A3 or SLC27A4 | -
MAR00312 | behenic acid [extracellular] => behenic acid [cytosol] | several | - | SLC27A6 or FABP3 or SLC27A1 or CD36 or SLC27A3 or FABP2 or FABP1 or FABP7 or FABP5 or SLC27A4 or FABP6 or FABP4 or FABP12 or FABP9 | -
MAR00317 | ATP [cytosol] + behenic acid [cytosol] + H2O [cytosol] => ADP [cytosol] + behenic acid [extracellular] + H+ [cytosol] + Pi [cytosol] | several | - | ABCA1 | -
MAR00340 | cerotic acid [extracellular] => cerotic acid [cytosol] | several | - | SLC27A6 or FABP3 or SLC27A1 or CD36 or SLC27A3 or FABP2 or FABP1 or FABP7 or FABP5 or SLC27A4 or FABP6 or FABP4 or FABP12 or FABP9 | -
MAR00343 | ATP [cytosol] + cerotic acid [cytosol] + H2O [cytosol] => ADP [cytosol] + cerotic acid [extracellular] + H+ [cytosol] + Pi [cytosol] | several | - | ABCA1 | -
MAR00322 | cis-cetoleic acid [extracellular] => cis-cetoleic acid [cytosol] | several | - | SLC27A6 or FABP3 or SLC27A1 or CD36 or SLC27A3 or FABP2 or FABP1 or FABP7 or FABP5 or SLC27A4 or FABP6 or FABP4 or FABP12 or FABP9 | -
MAR00325 | ATP [cytosol] + cis-cetoleic acid [cytosol] + H2O [cytosol] => ADP [cytosol] + cis-cetoleic acid [extracellular] + H+ [cytosol] + Pi [cytosol] | several | - | ABCA1 | -
MAR00318 | cis-erucic acid [extracellular] => cis-erucic acid [cytosol] | several | - | SLC27A6 or FABP3 or SLC27A1 or CD36 or SLC27A3 or FABP2 or FABP1 or FABP7 or FABP5 or SLC27A4 or FABP6 or FABP4 or FABP12 or FABP9 | -
MAR00321 | ATP [cytosol] + cis-erucic acid [cytosol] + H2O [cytosol] => ADP [cytosol] + cis-erucic acid [extracellular] + H+ [cytosol] + Pi [cytosol] | several | - | ABCA1 | -
MAR00292 | cis-gondoic acid [extracellular] => cis-gondoic acid [cytosol] | several | - | SLC27A6 or FABP3 or SLC27A1 or CD36 or SLC27A3 or FABP2 or FABP1 or FABP7 or FABP5 or SLC27A4 or FABP6 or FABP4 or FABP12 or FABP9 | -
MAR00295 | ATP [cytosol] + cis-gondoic acid [cytosol] + H2O [cytosol] => ADP [cytosol] + cis-gondoic acid [extracellular] + H+ [cytosol] + Pi [cytosol] | several | - | ABCA1 | -
Transport of 11-Cis-Eicosenoate, Active | ATP [cytosol] + cis-gondoic acid [extracellular] + H2O [cytosol] => ADP [cytosol] + cis-gondoic acid [cytosol] + H+ [cytosol] + Pi [cytosol] | several | - | SLC27A5 or SLC27A6 or SLC27A1 or SLC27A2 or SLC27A3 or SLC27A4 | 16868315, 17901542, 16357361, 17495600
MAR00258 | cis-vaccenic acid [extracellular] => cis-vaccenic acid [cytosol] | several | - | SLC27A6 or FABP3 or SLC27A1 or CD36 or SLC27A3 or FABP2 or FABP1 or FABP7 or FABP5 or SLC27A4 or FABP6 or FABP4 or FABP12 or FABP9 | - Closed in the default model.
MAR00261 | ATP [cytosol] + cis-vaccenic acid [cytosol] + H2O [cytosol] => ADP [cytosol] + cis-vaccenic acid [extracellular] + H+ [cytosol] + Pi [cytosol] | several | - | ABCA1 | -
MAR00376 | DHA [extracellular] => DHA [cytosol] | several | - | SLC27A6 or FABP3 or SLC27A1 or CD36 or SLC27A3 or FABP2 or FABP1 or FABP7 or FABP5 or SLC27A4 or FABP6 or FABP4 or FABP12 or FABP9 | - Closed in the default model.
MAR00379 | ATP [cytosol] + DHA [cytosol] + H2O [cytosol] => ADP [cytosol] + DHA [extracellular] + H+ [cytosol] + Pi [cytosol] | several | - | ABCA1 | -
MAR08945 | DHA [extracellular] + Na+ [extracellular] => DHA [cytosol] + Na+ [cytosol] | several | 6.2.1.- | SLC27A6 or SLC27A1 or SLC27A3 or SLC27A4 | -
MAR00364 | DPA [extracellular] => DPA [cytosol] | several | - | SLC27A6 or FABP3 or SLC27A1 or CD36 or SLC27A3 or FABP2 or FABP1 or FABP7 or FABP5 or SLC27A4 or FABP6 or FABP4 or FABP12 or FABP9 | -
MAR00367 | ATP [cytosol] + DPA [cytosol] + H2O [cytosol] => ADP [cytosol] + DPA [extracellular] + H+ [cytosol] + Pi [cytosol] | several | - | ABCA1 | -
MAR00282 | eicosanoate [extracellular] => eicosanoate [cytosol] | several | - | SLC27A6 or FABP3 or SLC27A1 or CD36 or SLC27A3 or FABP2 or FABP1 or FABP7 or FABP5 or SLC27A4 or FABP6 or FABP4 or FABP12 or FABP9 | - Closed in the default model.
MAR00287 | ATP [cytosol] + eicosanoate [cytosol] + H2O [cytosol] => ADP [cytosol] + eicosanoate [extracellular] + H+ [cytosol] + Pi [cytosol] | several | - | ABCA1 | -
MAR08942 | eicosanoate [extracellular] + Na+ [extracellular] => eicosanoate [cytosol] + Na+ [cytosol] | several | 6.2.1.- | SLC27A6 or SLC27A1 or SLC27A3 or SLC27A4 | -
Uptake of Arachidate | ATP [cytosol] + CoA [cytosol] + eicosanoate [extracellular] => AMP [cytosol] + eicosanoyl-CoA [cytosol] + PPi [cytosol] | several | - | - | 10518211, 20086080, 12856180, 26635907
Fatty Acid Intracellular Transport | eicosanoyl-CoA [cytosol] <=> eicosanoyl-CoA [peroxisome] | several | - | - | -
MAR00266 | elaidate [extracellular] => elaidate [cytosol] | several | - | SLC27A6 or FABP3 or SLC27A1 or CD36 or SLC27A3 or FABP2 or FABP1 or FABP7 or FABP5 or SLC27A4 or FABP6 or FABP4 or FABP12 or FABP9 | 12856180, 12883891, 11023036, 1554704, 18021224, 4553030, 793184, 8725559, 8781017, 12739169 Closed in the default model.
MAR00269 | ATP [cytosol] + elaidate [cytosol] + H2O [cytosol] => ADP [cytosol] + elaidate [extracellular] + H+ [cytosol] + Pi [cytosol] | several | - | ABCA1 | 16858612
MAR00360 | EPA [extracellular] => EPA [cytosol] | several | - | SLC27A6 or FABP3 or SLC27A1 or CD36 or SLC27A3 or FABP2 or FABP1 or FABP7 or FABP5 or SLC27A4 or FABP6 or FABP4 or FABP12 or FABP9 | -
MAR00363 | ATP [cytosol] + EPA [cytosol] + H2O [cytosol] => ADP [cytosol] + EPA [extracellular] + H+ [cytosol] + Pi [cytosol] | several | - | ABCA1 | -
MAR02575 | EPA [cytosol] <=> EPA [peroxisome] | several | - | - | -
MAR02564 | EPA [cytosol] <=> EPA [nucleus] | several | - | - | -
MAR02585 | EPA + H+ + NADPH + O2 => (18R)-HEPE + H2O + NADP+ | cytosol | 1.14.99.1 | PTGS2 or PTGS1 | -
Transport (ATP-Dependent) into Extracellular Space | (18R)-HEPE [cytosol] + ATP [cytosol] + H2O [cytosol] => ADP [cytosol] + H+ [cytosol] + Pi [cytosol] + (18R)-HEPE [extracellular] | several | 3.6.3.44 | ABCC1 or ABCC4 | 18353444, 23945567
MAR02569 | EPA [cytosol] <=> EPA [endoplasmic reticulum] | several | - | - | -
MAR00308 | henicosanoic acid [extracellular] => henicosanoic acid [cytosol] | several | - | SLC27A6 or FABP3 or SLC27A1 or CD36 or SLC27A3 or FABP2 or FABP1 or FABP7 or FABP5 or SLC27A4 or FABP6 or FABP4 or FABP12 or FABP9 | -
MAR00311 | ATP [cytosol] + H2O [cytosol] + henicosanoic acid [cytosol] => ADP [cytosol] + H+ [cytosol] + henicosanoic acid [extracellular] + Pi [cytosol] | several | - | ABCA1 | -
MAR00187 | lauric acid [extracellular] => lauric acid [cytosol] | several | - | SLC27A6 or FABP3 or SLC27A1 or CD36 or SLC27A3 or FABP2 or FABP1 or FABP7 or FABP5 or SLC27A4 or FABP6 or FABP4 or FABP12 or FABP9 | 12856180, 12883891, 11023036, 1554704, 18021224, 4553030, 793184, 8725559, 8781017, 12739169 Closed in the default model.
MAR00190 | ATP [cytosol] + H2O [cytosol] + lauric acid [cytosol] => ADP [cytosol] + H+ [cytosol] + lauric acid [extracellular] + Pi [cytosol] | several | - | CA12 or CA2 or CA9 or CA14 or CA6 or CA1 or NAE1 or CA3 or ABCA1 or AP1G1 or CA4 or CA7 or CA5B or CA5A or CA8 or CA13 | 16858612
MAR00330 | lignocerate [extracellular] => lignocerate [cytosol] | several | - | SLC27A6 or FABP3 or SLC27A1 or CD36 or SLC27A3 or FABP2 or FABP1 or FABP7 or FABP5 or SLC27A4 or FABP6 or FABP4 or FABP12 or FABP9 | 12856180, 12883891, 11023036, 1554704, 18021224, 4553030, 793184, 8725559, 8781017, 12739169 Closed in the default model.
MAR00335 | ATP [cytosol] + H2O [cytosol] + lignocerate [cytosol] => ADP [cytosol] + H+ [cytosol] + lignocerate [extracellular] + Pi [cytosol] | several | - | ABCA1 | 16858612
MAR08946 | lignocerate [extracellular] + Na+ [extracellular] => lignocerate [cytosol] + Na+ [cytosol] | several | 6.2.1.- | SLC27A6 or SLC27A1 or SLC27A3 or SLC27A4 | -
Lignocerate Transport by FATP | ATP [cytosol] + CoA [cytosol] + lignocerate [extracellular] => AMP [cytosol] + PPi [cytosol] + tetracosanoyl-CoA [cytosol] | several | - | SLC27A1 or SLC27A2 | -
MAR03019 | tetracosanoyl-CoA [cytosol] <=> tetracosanoyl-CoA [peroxisome] | several | - | ABCD1 | -
Transport of Lignocericyl Coenzyme A from Cytosol to Peroxisome. | ATP [cytosol] + H2O [cytosol] + tetracosanoyl-CoA [cytosol] => ADP [cytosol] + H+ [cytosol] + Pi [cytosol] + tetracosanoyl-CoA [peroxisome] | several | - | ABCD1 and ABCD2 | 17039367, 11248239, 18854420
MAR00396 | linoleate [extracellular] => linoleate [cytosol] | several | - | SLC27A6 or FABP3 or SLC27A1 or CD36 or SLC27A3 or FABP2 or FABP1 or FABP7 or FABP5 or SLC27A4 or FABP6 or FABP4 or FABP12 or FABP9 | 12883891, 12856180, 11023036, 1554704, 18021224, 4553030, 793184, 8725559, 8781017, 12739169 Closed in the default model.
MAR00399 | ATP [cytosol] + H2O [cytosol] + linoleate [cytosol] => ADP [cytosol] + H+ [cytosol] + linoleate [extracellular] + Pi [cytosol] | several | - | ABCA1 | 16858612
Uptake of Linoleic Acid | ATP [cytosol] + CoA [cytosol] + linoleate [extracellular] => AMP [cytosol] + linoleoyl-CoA [cytosol] + PPi [cytosol] | several | - | SLC27A4 | 10518211, 20086080, 12856180, 26635907
MAR03013 | ATP [cytosol] + H2O [cytosol] + linoleoyl-CoA [cytosol] => ADP [cytosol] + H+ [cytosol] + linoleoyl-CoA [peroxisome] + Pi [cytosol] | several | - | IDH3G or PDZD4 or ABCD1 or SLC6A8 or PNCK or DUSP9 or SSR4 or SRPK3 or BCAP31 or PLXNB3 or L1CAM | 18619829
Transport Reaction | linoleoyl-CoA [cytosol] => linoleoyl-CoA [endoplasmic reticulum] | several | 2.3.1.15 | - | 17466261 Closed in the default model.
MAR00236 | margaric acid [extracellular] => margaric acid [cytosol] | several | - | SLC27A6 or FABP3 or SLC27A1 or CD36 or SLC27A3 or FABP2 or FABP1 or FABP7 or FABP5 or SLC27A4 or FABP6 or FABP4 or FABP12 or FABP9 | -
MAR00239 | ATP [cytosol] + H2O [cytosol] + margaric acid [cytosol] => ADP [cytosol] + H+ [cytosol] + margaric acid [extracellular] + Pi [cytosol] | several | - | ABCA1 | -
MAR00304 | mead acid [extracellular] => mead acid [cytosol] | several | - | SLC27A6 or FABP3 or SLC27A1 or CD36 or SLC27A3 or FABP2 or FABP1 or FABP7 or FABP5 or SLC27A4 or FABP6 or FABP4 or FABP12 or FABP9 | -
MAR00307 | ATP [cytosol] + H2O [cytosol] + mead acid [cytosol] => ADP [cytosol] + H+ [cytosol] + mead acid [extracellular] + Pi [cytosol] | several | - | ABCA1 | -
MAR00195 | myristic acid [extracellular] => myristic acid [cytosol] | several | - | SLC27A6 or FABP3 or SLC27A1 or CD36 or SLC27A3 or FABP2 or FABP1 or FABP7 or FABP5 or SLC27A4 or FABP6 or FABP4 or FABP12 or FABP9 | 12856180, 12883891, 11023036, 1554704, 18021224, 4553030, 793184, 8725559, 8781017, 12739169
MAR00198 | ATP [cytosol] + H2O [cytosol] + myristic acid [cytosol] => ADP [cytosol] + H+ [cytosol] + myristic acid [extracellular] + Pi [cytosol] | several | - | ABCA1 | 16858612
Uptake of Hexadecanoate | ATP [cytosol] + CoA [cytosol] + myristic acid [extracellular] => AMP [cytosol] + myristoyl-CoA [cytosol] + PPi [cytosol] | several | - | - | 10518211, 20086080, 12856180, 26635907
MAR00017 | SMCFA-blood-pool => 0.125 butyrate + 0.125 decanoic acid + 0.125 heptylic acid + 0.125 hexanoic acid + 0.125 nonanoic acid + 0.125 octanoic acid + 0.125 undecylic acid + 0.125 valeric acid | extracellular | - | - | - Closed in the default model.
MAR00179 | decanoic acid [extracellular] <=> decanoic acid [cytosol] | several | - | SLC27A6 or FABP3 or SLC27A1 or CD36 or SLC27A3 or FABP2 or FABP1 or FABP7 or FABP5 or SLC27A4 or FABP6 or FABP4 or FABP12 or FABP9 | 12856180, 12883891, 11023036, 1554704, 18021224, 4553030, 793184, 8725559, 8781017, 12739169
ATP-Binding Cassette (ABC) Tcdb:3.A.1.211.1 | ATP [cytosol] + decanoic acid [cytosol] + H2O [cytosol] => ADP [cytosol] + decanoic acid [extracellular] + H+ [cytosol] + Pi [cytosol] | several | 1.3.1.27 | ABCA1 | 16858612
MAR00170 | heptylic acid [extracellular] => heptylic acid [cytosol] | several | - | SLC27A6 or FABP3 or SLC27A1 or CD36 or SLC27A3 or FABP2 or FABP1 or FABP7 or FABP5 or SLC27A4 or FABP6 or FABP4 or FABP12 or FABP9 | - Closed in the default model.
MAR00167 | hexanoic acid [extracellular] <=> hexanoic acid [cytosol] | several | - | SLC27A6 or FABP3 or SLC27A1 or CD36 or SLC27A3 or FABP2 or FABP1 or FABP7 or FABP5 or SLC27A4 or FABP6 or FABP4 or FABP12 or FABP9 | -
MAR00176 | nonanoic acid [extracellular] <=> nonanoic acid [cytosol] | several | - | SLC27A6 or FABP3 or SLC27A1 or CD36 or SLC27A3 or FABP2 or FABP1 or FABP7 or FABP5 or SLC27A4 or FABP6 or FABP4 or FABP12 or FABP9 | -
MAR00173 | octanoic acid [extracellular] <=> octanoic acid [cytosol] | several | - | SLC27A6 or FABP3 or SLC27A1 or CD36 or SLC27A3 or FABP2 or FABP1 or FABP7 or FABP5 or SLC27A4 or FABP6 or FABP4 or FABP12 or FABP9 | -
MAR00183 | undecylic acid [extracellular] => undecylic acid [cytosol] | several | - | SLC27A6 or FABP3 or SLC27A1 or CD36 or SLC27A3 or FABP2 or FABP1 or FABP7 or FABP5 or SLC27A4 or FABP6 or FABP4 or FABP12 or FABP9 | - Closed in the default model.
MAR00164 | valeric acid [extracellular] <=> valeric acid [cytosol] | several | - | SLC27A6 or FABP3 or SLC27A1 or CD36 or SLC27A3 or FABP2 or FABP1 or FABP7 or FABP5 or SLC27A4 or FABP6 or FABP4 or FABP12 or FABP9 | -
MAR00440 | phytanic acid [extracellular] => phytanic acid [cytosol] | several | - | - | -
MAR03478 | phytanic acid [cytosol] => phytanic acid [peroxisome] | several | - | - | -
MAR00470 | ATP [cytosol] + bile-PC pool [cytosol] + H2O [cytosol] => ADP [cytosol] + bile-PC pool [extracellular] + H+ [cytosol] + Pi [cytosol] | several | - | ABCB4 | 12663868, 16622704, 17404808
MAR00770 | glucosylceramide pool [cytosol] <=> glucosylceramide pool [extracellular] | several | - | GLTP | -
Endocytosis of Glucosylceramide | ATP [Golgi apparatus] + glucosylceramide pool [extracellular] + H2O [Golgi apparatus] => ADP [Golgi apparatus] + glucosylceramide pool [Golgi apparatus] + H+ [Golgi apparatus] + Pi [Golgi apparatus] | several | - | - | - Closed in the default model.
MAR08146 | glucosylceramide pool [cytosol] <=> glucosylceramide pool [Golgi apparatus] | several | - | CERT1 | -
Vesicle Transport of Glucosylceramide from Golgi to Extracellular | glucosylceramide pool [Golgi apparatus] => glucosylceramide pool [extracellular] | several | - | - | -
Endocytosis of Glucosylceramide | ATP [lysosome] + glucosylceramide pool [extracellular] + H2O [lysosome] => ADP [lysosome] + glucosylceramide pool [lysosome] + H+ [lysosome] + Pi [lysosome] | several | - | - | - Closed in the default model.
MAR00769 | glucosylceramide pool [cytosol] <=> glucosylceramide pool [lysosome] | several | - | - | -
MAR00782 | sphingosine-1-phosphate [cytosol] <=> sphingosine-1-phosphate [extracellular] | several | - | - | -
MAR03858 | D-lactate [extracellular] + H+ [extracellular] => D-lactate [cytosol] + H+ [cytosol] | several | - | SLC16A8 or SLC16A6 or SLC16A7 or SLC16A3 or SLC16A1 or SLC16A4 or SLC16A5 | -
MAR08513 | D-lactate [cytosol] + H+ [cytosol] <=> D-lactate [mitochondria] + H+ [mitochondria] | several | - | SLC16A1 | -
MAR03959 | O2- [cytosol] => O2- [extracellular] | several | - | - | - Closed in the default model.
MAR03964 | ATP + H2O => ADP + H+ + Pi | cytosol | - | - | - Closed in the default model.
MAR04062 | pyridoxal [cytosol] <=> pyridoxal [extracellular] | several | - | - | 14977409, 4469603
MAR04063 | pyridoxal-phosphate [cytosol] <=> pyridoxal-phosphate [extracellular] | several | - | - | 14977409
MAR04249 | xanthurenate [cytosol] <=> xanthurenate [extracellular] | several | - | - | 18124509, 6027578
MAR04432 | methylimidazoleacetic acid [cytosol] <=> methylimidazoleacetic acid [extracellular] | several | - | - | -
MAR04847 | adenine [cytosol] <=> adenine [extracellular] | several | - | SLC29A2 | 12838422, 168203, 3728675, 8438778, 12006583, 14747464, 16595656, 17187757, 17279066, 6778226, 7479738, 7419607, 1260500
MAR04848 | hypoxanthine [cytosol] <=> hypoxanthine [extracellular] | several | - | SLC29A2 | 12838422, 168203, 3728675, 8438778, 12006583, 14747464, 16595656, 17187757, 17279066, 6778226, 7479738, 7419607, 1260500
MAR04873 | NH3 [cytosol] => NH3 [extracellular] | several | - | RHAG | 3888072 Closed in the default model.
MAR04882 | uracil [cytosol] <=> uracil [extracellular] | several | - | SLC29A2 | 12838422, 168203, 3728675, 8438778, 12006583, 14747464, 16595656, 17187757, 17279066, 6778226, 7479738, 7419607, 1260500
MAR04885 | H2O [cytosol] => H2O [extracellular] | several | - | AQP6 or SLC5A1 or AQP8 or AQP10 or AQP5 or AQP7 or AQP3 or AQP2 or AQP4 or AQP1 or AQP7B | 3888072, 4684694 Closed in the default model.
MAR04896 | O2 [cytosol] <=> O2 [extracellular] | several | - | - | -
MAR04910 | 3 Na+ [extracellular] + Pi [extracellular] => 3 Na+ [cytosol] + Pi [cytosol] | several | - | SLC17A2 or SLC17A3 or SLC17A1 or SLC34A1 or SLC17A4 or SLC34A2 | 12750889, 12759754, 12806205, 12811560 Closed in the default model.
MAR04911 | 3 Na+ [extracellular] + 2 Pi [extracellular] => 3 Na+ [cytosol] + 2 Pi [cytosol] | several | - | SLC20A1 or SLC20A2 | -
MAR04912 | 2 Na+ [extracellular] + Pi [extracellular] => 2 Na+ [cytosol] + Pi [cytosol] | several | - | SLC20A1 or SLC20A2 or SLC34A3 | -
MAR04919 | CO2 [cytosol] <=> CO2 [extracellular] | several | - | - | 3888072, 911815
MAR04938 | 3 Na+ [extracellular] + succinate [extracellular] => 3 Na+ [cytosol] + succinate [cytosol] | several | - | SLC13A3 | 12739168, 12915942
MAR04939 | 2 Na+ [extracellular] + succinate [extracellular] => 2 Na+ [cytosol] + succinate [cytosol] | several | - | SLC13A2 | - Closed in the default model.
MAR04947 | UTP [cytosol] => UTP [extracellular] | several | - | - | 179827, 9305892 Closed in the default model.
MAR04948 | acetaldehyde [cytosol] <=> acetaldehyde [extracellular] | several | - | - | -
MAR04949 | urea [cytosol] <=> urea [extracellular] | several | - | AQP9 or SLC14A2 or SLC14A1 | 10505683, 10747366, 11546670, 12571750, 12856182, 8514890, 9124577
MAR04969 | nicotinamide [cytosol] <=> nicotinamide [extracellular] | several | - | - | 17928533
MAR04980 | thymine [cytosol] => thymine [extracellular] | several | - | SLC29A2 | 12838422, 168203, 3728675, 8438778, 12006583, 14747464, 16595656, 17187757, 17279066, 6778226, 7479738, 7419607, 1260500 Closed in the default model.
MAR04985 | guanine [cytosol] => guanine [extracellular] | several | - | SLC29A2 | 12838422, 168203, 3728675, 8438778, 12006583, 14747464, 16595656, 17187757, 17279066, 6778226, 7479738, 7419607, 1260500 Closed in the default model.
MAR04990 | H2S [cytosol] <=> H2S [extracellular] | several | - | - | -
MAR04993 | pyridoxine [cytosol] <=> pyridoxine [extracellular] | several | - | - | 14977409
MAR04994 | spermidine [cytosol] <=> spermidine [extracellular] | several | - | SLC22A1 | 1526979
MAR04996 | glucosamine [extracellular] => glucosamine [cytosol] | several | - | SLC2A1 or SLC2A2 or SLC2A4 | 12750891
MAR05000 | ethanol [cytosol] <=> ethanol [extracellular] | several | - | - | -
MAR05002 | ribitol [cytosol] <=> ribitol [extracellular] | several | - | - | 15234337
MAR05005 | bilirubin [extracellular] + Na+ [extracellular] => bilirubin [cytosol] + Na+ [cytosol] | several | - | CP | 11023036, 1554704, 18021224, 4553030, 8725559 Closed in the default model.
MAR05009 | NO [cytosol] <=> NO [extracellular] | several | - | - | -
MAR05010 | pyridoxamine [cytosol] <=> pyridoxamine [extracellular] | several | - | - | 14977409
MAR05011 | methylglyoxal [cytosol] <=> methylglyoxal [extracellular] | several | - | - | -
MAR05020 | D-3-amino-isobutanoate [cytosol] => D-3-amino-isobutanoate [extracellular] | several | - | - | -
MAR05023 | NH4+ [cytosol] => NH4+ [extracellular] | several | - | RHAG | - Closed in the default model.
MAR05198 | albumin [cytosol] => albumin [extracellular] | several | - | - | 15843442, 2396980, 3578517, 9160046 Closed in the default model.
MAR05197 | albumin [extracellular] => albumin [lysosome] | several | - | - | 15843442, 2396980, 3578517, 9160046 Closed in the default model.
MAR05200 | antichymotrypsin [cytosol] => antichymotrypsin [extracellular] | several | - | - | - Closed in the default model.
MAR05199 | antichymotrypsin [extracellular] => antichymotrypsin [lysosome] | several | - | - | - Closed in the default model.
MAR05202 | antitrypsin [cytosol] => antitrypsin [extracellular] | several | - | - | 12023832, 15843442, 2396980, 3578517, 7544533, 9160046 Closed in the default model.
MAR05201 | antitrypsin [extracellular] => antitrypsin [lysosome] | several | - | - | 12023832, 15843442, 2396980, 3578517, 7544533, 9160046 Closed in the default model.
MAR05206 | apoA1 [cytosol] <=> apoA1 [extracellular] | several | - | - | 15976321, 16680030
MAR05204 | apoA1 [extracellular] => apoA1 [lysosome] | several | - | - | 12006608 Closed in the default model.
MAR05213 | fibrinogen [cytosol] => fibrinogen [extracellular] | several | - | - | 10766195, 11460506, 18676163, 2695254 Closed in the default model.
MAR05212 | fibrinogen [extracellular] => fibrinogen [lysosome] | several | - | - | 10766195, 11460506, 18676163, 2695254 Closed in the default model.
MAR05215 | haptoglobin [cytosol] => haptoglobin [extracellular] | several | - | - | - Closed in the default model.
MAR05214 | haptoglobin [extracellular] => haptoglobin [lysosome] | several | - | - | - Closed in the default model.
MAR05216 | plasminogen [cytosol] => plasminogen [extracellular] | several | - | - | - Closed in the default model.
MAR05217 | plasminogen [extracellular] => plasminogen [lysosome] | several | - | - | - Closed in the default model.
MAR05219 | prothrombin [cytosol] => prothrombin [extracellular] | several | - | - | - Closed in the default model.
MAR05218 | prothrombin [extracellular] => prothrombin [lysosome] | several | - | - | - Closed in the default model.
MAR05221 | MAM00186c [cytosol] <=> MAM00186s [extracellular] | several | - | - | -
MAR05220 | MAM00186s [extracellular] => MAM00186l [lysosome] | several | - | - | - Closed in the default model.
MAR05231 | LPL [cytosol] => LPL [extracellular] | several | - | - | - Closed in the default model.
MAR05232 | HDL remnant [extracellular] => HDL remnant [lysosome] | several | - | - | - Closed in the default model.
MAR05236 | HDL [endoplasmic reticulum] => HDL [extracellular] | several | - | - | - Closed in the default model.
MAR05237 | LDL remnant [extracellular] => LDL remnant [lysosome] | several | - | - | - Closed in the default model.
MAR05240 | LDL [endoplasmic reticulum] => LDL [extracellular] | several | - | - | - Closed in the default model.
MAR05246 | chylomicron remnant [extracellular] => chylomicron remnant [lysosome] | several | - | LDLR | -
MAR05295 | ATP [cytosol] + H2O [cytosol] + K+ [extracellular] + Na+ [cytosol] => ADP [cytosol] + H+ [cytosol] + K+ [cytosol] + Na+ [extracellular] + Pi [cytosol] | several | 3.6.3.9 | (ATP1B4 and FXYD2 and ATP1A1) or (ATP1A2 and ATP1B2 and FXYD2) or (ATP1A2 and ATP1B3 and FXYD2) or (ATP1B4 and ATP1A3 and FXYD2) or (ATP1A3 and FXYD2 and ATP1B1) or (ATP1A3 and ATP1B2 and FXYD2) or (ATP1B3 and ATP1A3 and FXYD2) or (ATP1B4 and ATP1A4 and FXYD2) or (ATP1A4 and FXYD2 and ATP1B1) or (ATP1B2 and ATP1A4 and FXYD2) or (ATP1B3 and ATP1A4 and FXYD2) or (FXYD2 and ATP1B1 and ATP1A1) or (ATP1B2 and FXYD2 and ATP1A1) or (ATP1B3 and FXYD2 and ATP1A1) or (ATP1A2 and ATP1B4 and FXYD2) or (ATP1A2 and FXYD2 and ATP1B1) | 2835623, 6258180 Closed in the default model.
MAR05296 | methanol [cytosol] <=> methanol [extracellular] | several | - | - | -
MAR05303 | ATP [cytosol] <=> ATP [extracellular] | several | - | - | 10913128, 11147574, 11557556, 12269403, 14613890, 15210701, 15958381, 17124168, 179827, 18697206, 3031070, 3244197, 9305892
MAR05413 | H+ [extracellular] + Pi [extracellular] => H+ [cytosol] + Pi [cytosol] | several | - | SLC20A1 or SLC20A2 | -
MAR05429 | ATP [cytosol] + H2O [cytosol] + 2 K+ [extracellular] + 3 Na+ [cytosol] => ADP [cytosol] + H+ [cytosol] + 2 K+ [cytosol] + 3 Na+ [extracellular] + Pi [cytosol] | several | - | (ATP1B4 and FXYD2 and ATP1A1) or (ATP1A2 and ATP1B2 and FXYD2) or (ATP1A2 and ATP1B3 and FXYD2) or (ATP1B4 and ATP1A3 and FXYD2) or (ATP1A3 and FXYD2 and ATP1B1) or (ATP1A3 and ATP1B2 and FXYD2) or (ATP1B3 and ATP1A3 and FXYD2) or (ATP1B4 and ATP1A4 and FXYD2) or (ATP1A4 and FXYD2 and ATP1B1) or (ATP1B2 and ATP1A4 and FXYD2) or (ATP1B3 and ATP1A4 and FXYD2) or (FXYD2 and ATP1B1 and ATP1A1) or (ATP1B2 and FXYD2 and ATP1A1) or (ATP1B3 and FXYD2 and ATP1A1) or (ATP1A2 and ATP1B4 and FXYD2) or (ATP1A2 and FXYD2 and ATP1B1) | - Closed in the default model.
MAR05430 | H+ [cytosol] + Na+ [extracellular] => H+ [extracellular] + Na+ [cytosol] | several | - | SLC9A3 or SLC9A1 or SLC9A2 or SLC9A5 or SLC9A4 or SLC9A9 | - Closed in the default model.
MAR05433 | K+ [cytosol] => K+ [extracellular] | several | - | (ABCC8 and KCNJ8) or (ABCC9 and KCNJ8) or (ABCC8 and KCNJ11) or (ABCC9 and KCNJ11) | -
MAR05435 | 2 Na+ [extracellular] + taurolithocholate [extracellular] => 2 Na+ [cytosol] + taurolithocholate [cytosol] | several | - | SLC10A1 or SLC10A2 | 11076396, 11819755, 17404808, 6384004 Closed in the default model.